One subsystem of Model Exported from COBRA Toolbox (emilpaulitz/PCM), a genome-scale metabolic model of an organism or community that the file does not name: 5 reactions and 4 genes.

- alpha-Ketoglutarate, 2-Oxoglutarate + L-Valine <-> Glutamate + 3-Methyl-2-oxobutanoate in the chloroplast. L-Valine:2-oxoglutarate aminotransferase (EC 2.6.1.42), encoded by ATBur_0_3G45090.
- (R)-2,3-dihydroxy-3-methylbutanoate <-> H2O, water + 3-Methyl-2-oxobutanoate in the chloroplast. (R)-2,3-Dihydroxy-3-methylbutanoate hydro-lyase (EC 4.2.1.9), encoded by ATBur_0_3G33150.
- 2 Pyruvate + H+, proton -> CO2, carbon dioxide + 2-Acetolactate in the chloroplast. pyruvate:pyruvate acetaldehydetransferase (decarboxylating); (EC 2.2.1.6), encoded by ATBur_0_3G43990.
- NADPH + H+, proton + 2-Acetolactate <-> NADP+ + (R)-2,3-dihydroxy-3-methylbutanoate in the chloroplast. 2,3-Dihydroxy-3-methylbutanoate:NADP+ oxidoreductase (isomerizing) (EC 1.1.1.86), encoded by ATBur_0_3G53580.
- NADP+ + (R)-2,3-dihydroxy-3-methylbutanoate <-> NADPH + H+, proton + 2-Acetolactate in the chloroplast. (R)-2,3-dihydroxy-3-methylbutanoate:NADP+ oxidoreductase (isomerizing) (EC 1.1.1.86), encoded by ATBur_0_3G53580.

Genes: ATBur_0_3G43990, ATBur_0_3G45090, ATBur_0_3G53580, ATBur_0_3G33150

Subsystem: MetaCyc:L-valine biosynthesis